One subsystem of AGORA2 Staphylococcus aureus M1229, a genome-scale metabolic model of Staphylococcus aureus M1229, version 2.01: 10 reactions and 10 genes.

- L-Glutamate 1-semialdehyde <-> 5-Amino-4-oxopentanoate in the cytosol. glutamate-1-semialdehyde aminotransferase (EC 5.4.3.8), encoded by U7A_RS17390 or U7A_RS07710. MetaNetX MNXR2422.
- 2 5-Amino-4-oxopentanoate -> 2 H2O + H+ + Porphobilinogen in the cytosol. Porphobilinogen Synthase (EC 4.2.1.24), encoded by U7A_RS07715. Rhea 24067; KEGG R00036; MetaNetX MNXR103095.
- H2O + 4 Porphobilinogen -> Hydroxymethylbilane + 4 Ammonium in the cytosol. Hydroxymethylbilane Synthase (EC 2.5.1.61, 4.3.1.8), encoded by U7A_RS07725. Rhea 13188; KEGG R00084; MetaNetX MNXR100658.
- Hydroxymethylbilane -> H2O + Uroporphyrinogen III in the cytosol. Uroporphyrinogen-Iii Synthase (EC 4.2.1.75), encoded by U7A_RS07720. KEGG R03165; MetaNetX MNXR105139.
- 4 H+ + Uroporphyrinogen III -> 4 CO2 + Coproporphyrinogen III in the cytosol. Uroporphyrinogen Decarboxylase (Uroporphyrinogen Iii) (EC 4.1.1.37), encoded by U7A_RS08550. KEGG R03197; MetaNetX MNXR105140.
- Coproporphyrinogen III + 2 H+ + O2 -> 2 CO2 + 2 H2O + Protoporphyrinogen IX in the cytosol. Coproporphyrinogen Oxidase (O2 Required) (EC 1.3.3.3), encoded by U7A_RS07310. Rhea 18260; KEGG R03220; MetaNetX MNXR96880.
- 3 O2 + 2 Protoporphyrinogen IX -> 6 H2O + 2 Protoporphyrin in the cytosol. protoporphyrin hydrolase (EC 1.3.3.4), encoded by U7A_RS08540. MetaNetX MNXR69777.
- Fe2+ + Protoporphyrin -> 2 H+ + Protoheme in the cytosol. Ferrochelatase, Cytosol, encoded by U7A_RS08545. MetaNetX MNXR70157.
- Farnesyl diphosphate + H2O + Protoheme -> Heme O + Diphosphate in the cytosol. Heme O synthase (EC 2.5.1.-), encoded by U7A_RS05010. MetaNetX MNXR83103.
- UroporphyrinogenI + 4 H+ -> 4 CO2 + Coproporphyrinogen I in the cytosol. uroporphyrinogen decarboxylase (uroporphyrinogen I) (EC 4.1.1.37), encoded by U7A_RS08550. MetaNetX MNXR5289.

Subsystem: Heme synthesis